Histidine metabolism in [Clostridium] symbiosum (metagenomic species pangenome msp_0086)
Subsystem of Gut microbiome atlas model msp_0086, a genome-scale metabolic model of [Clostridium] symbiosum (metagenomic species pangenome msp_0086). It holds 8 reactions.
The model file names no subsystems; reactions are grouped by the subsystem or pathway that their identifiers have in BiGG, VMH, KEGG or MetaCyc, so a group may be only a fragment of its pathway.

1. L-Histidine carboxy-lyase, EC 4.1.1.22, 4.1.1.28
   H+ + L-Histidine -> CO2 + Histamine  (cytosol)

2. L-Histidine ammonia-lyase, EC 4.3.1.3
   L-Histidine <-> NH3 + Urocanate  (cytosol)

3. 4-imidazolone-5-propanoate amidohydrolase, EC 3.5.2.7
   H2O + 4-Imidazolone-5-propanoate -> N-Formimino-L-glutamate  (cytosol)

4. 5-Formiminotetrahydrofolate:L-glutamate N-formiminotransferase, EC 2.1.2.5
   L-Glutamate + 5-Formiminotetrahydrofolate <-> Tetrahydrofolate + N-Formimino-L-glutamate  (cytosol)

5. 4,5-Dihydro-4-oxo-5-imidazolepropanoate hydro-lyase, EC 4.2.1.49
   4-Imidazolone-5-propanoate -> H2O + Urocanate  (cytosol)

6. L-Histidinol-phosphate phosphohydrolase, EC 3.1.3.15
   H2O + L-histidinol-phosphate -> Phosphate + H+ + L-Histidinol  (cytosol)

7. 5-Amino-2-oxopentanoate:2-oxoglutarate aminotransferase, EC 2.6.1.9
   2-Oxoglutarate + L-histidinol-phosphate <-> L-Glutamate + imidazole acetol-phosphate  (cytosol)

8. Imidazole-glycerol-3-phosphate synthase, EC 2.4.2.-, 4.1.3.-, 4.3.2.10
   L-Glutamine + phosphoribulosylformimino-AICAR-phosphate -> L-Glutamate + H+ + D-erythro-imidazol-glycerol-phosphate + AICAR  (cytosol)